One subsystem of Lactobacillus paralimentarius DSM 13238 = JCM 10415 (Tjmoutinho/Lactobacillus), a genome-scale metabolic model of Companilactobacillus paralimentarius DSM 13238 = JCM 10415: 11 reactions and 9 genes.
The model file names no subsystems; reactions are grouped by the subsystem or pathway that their identifiers have in BiGG, VMH, KEGG or MetaCyc, so a group may be only a fragment of its pathway.

- NADP + 5-10-Methylenetetrahydrofolate <=> NADPH + 5-10-Methenyltetrahydrofolate in the cytosol. 5,10-methylenetetrahydrofolate:NADP+ oxidoreductase (EC 1.5.1.5), encoded by 1122151_._3_._peg_._1427 and 1122151_._3_._peg_._1427.
- H2O + 5-10-Methenyltetrahydrofolate <=> H+ + 10-Formyltetrahydrofolate in the cytosol. 5,10-Methenyltetrahydrofolate 5-hydrolase(decyclizing) (EC 3.5.4.9), encoded by (1122151_._3_._peg_._2118 or 1122151_._3_._peg_._2119) or (1122151_._3_._peg_._1427 and 1122151_._3_._peg_._1427).
- ATP + Formate + Tetrahydrofolate <=> ADP + Phosphate + 10-Formyltetrahydrofolate in the cytosol. Formate:tetrahydrofolate ligase (ADP-forming) (EC 6.3.4.3), encoded by 1122151_._3_._peg_._2118 or 1122151_._3_._peg_._2119.
- 2 H+ + Tetrahydrofolate + N-Formyl-GAR <=> H2O + 5-10-Methenyltetrahydrofolate + GAR in the cytosol. rxn03005 (EC 2.1.2.2), encoded by 1122151_._3_._peg_._1655.
- H2O + 5-10-Methenyltetrahydrofolate <=> H+ + 5-Formyltetrahydrofolate in the cytosol. S-Aminomethyldihydrolipoylprotein:(6S)-tetrahydrofolate aminomethyltransferase (ammonia-forming) (EC 2.1.2.10), encoded by 1122151_._3_._peg_._1655.
- L-Glutamate + 5-Formyltetrahydrofolate <=> H+ + Tetrahydrofolate + N-Formyl-L-glutamate in the cytosol. 5-Formyltetrahydrofolate:L-glutamate N-formiminotransferase (EC 2.1.2.5), encoded by 1122151_._3_._peg_._1415.
- NADP + Tetrahydrofolate <=> NADPH + H+ + Dihydrofolate in the cytosol. 5,6,7,8-Tetrahydrofolate:NADP+ oxidoreductase (EC 1.5.1.3), encoded by 1122151_._3_._peg_._2445 or 1122151_._3_._peg_._748.
- NADP + Dihydrofolate <=> NADPH + H+ + Folate in the cytosol. Dihydrofolate:NADP+ oxidoreductase (EC 1.5.1.3), encoded by 1122151_._3_._peg_._2445 or 1122151_._3_._peg_._748.
- ATP + 5-Formyltetrahydrofolate => ADP + Phosphate + 5-10-Methenyltetrahydrofolate in the cytosol. 5-Formyltetrahydrofolate cyclo-ligase (ADP-forming) (EC 6.3.3.2), encoded by 1122151_._3_._peg_._208 or 1122151_._3_._peg_._2228.
- NADH + H+ + 5-10-Methylenetetrahydrofolate => NAD + 5-Methyltetrahydrofolate in the cytosol. 5-methyltetrahydrofolate:NAD+ oxidoreductase (EC 1.5.1.20), no gene assigned.
- NADPH + H+ + 5-10-Methylenetetrahydrofolate => NADP + 5-Methyltetrahydrofolate in the cytosol. 5-methyltetrahydrofolate:NADP+ oxidoreductase (EC 1.5.1.20), no gene assigned.

Genes: 1122151_._3_._peg_._1427, 1122151_._3_._peg_._1415, 1122151_._3_._peg_._2118, 1122151_._3_._peg_._2119, 1122151_._3_._peg_._208, 1122151_._3_._peg_._2228, 1122151_._3_._peg_._1655, 1122151_._3_._peg_._2445, 1122151_._3_._peg_._748

Subsystem: One carbon pool by folate